Mada85 (Talon-Jost/SynCom): adenosine nucleotides degradation II
Organism: an organism or community that the file does not name
13 reactions and 3 genes.

reaction | equation | compartment | EC | gene rule | PMID
rxn01137_c0: Adenosine aminohydrolase | H2O + H+ + Adenosine -> NH3 + Inosine | cytosol | 3.5.4.4 | gnl_DSMZ_unitig_0_quiver_consensus_2411784_2410678 | -
rxn01358_c0: inosine:phosphate alpha-D-ribosyltransferase | Phosphate + Inosine <-> Ribose 1-phosphate + HYXN | cytosol | 2.4.2.1 | gnl_DSMZ_unitig_0_quiver_consensus_2405958_2406749 | -
rxn01985_c0: Deoxyinosine:orthophosphate ribosyltransferase | Phosphate + Deoxyinosine <-> HYXN + deoxyribose-1-phosphate | cytosol | 2.4.2.2, 2.4.2.4 | gnl_DSMZ_unitig_0_quiver_consensus_2405958_2406749 or gnl_DSMZ_unitig_0_quiver_consensus_2413443_2412280 | -
rxn01446_c0: Deoxyguanosine:orthophosphate ribosyltransferase | Phosphate + Deoxyguanosine <-> Guanine + deoxyribose-1-phosphate | cytosol | 2.4.2.2, 2.4.2.4 | gnl_DSMZ_unitig_0_quiver_consensus_2405958_2406749 or gnl_DSMZ_unitig_0_quiver_consensus_2413443_2412280 | -
rxn01548_c0: guanosine:phosphate alpha-D-ribosyltransferase | Phosphate + Guanosine <-> Ribose 1-phosphate + Guanine | cytosol | 2.4.2.1 | gnl_DSMZ_unitig_0_quiver_consensus_2405958_2406749 | -
rxn01138_c0: Adenosine:phosphate alpha-D-ribosyltransferase | Phosphate + Adenosine <-> Adenine + Ribose 1-phosphate | cytosol | 2.4.2.1 | gnl_DSMZ_unitig_0_quiver_consensus_2405958_2406749 | -
rxn01859_c0: Deoxyadenosine:orthophosphate ribosyltransferase | Phosphate + Deoxyadenosine <-> Adenine + deoxyribose-1-phosphate | cytosol | 2.4.2.1 | gnl_DSMZ_unitig_0_quiver_consensus_2405958_2406749 | -
rxn01799_c0: deoxyuridine:orthophosphate 2-deoxy-D-ribosyltransferase | Phosphate + Deoxyuridine <-> Uracil + deoxyribose-1-phosphate | cytosol | 2.4.2.2, 2.4.2.4 | gnl_DSMZ_unitig_0_quiver_consensus_2405958_2406749 or gnl_DSMZ_unitig_0_quiver_consensus_2413443_2412280 | -
rxn01684_c0: purine-nucleoside:phosphate ribosyltransferase | Phosphate + Nebularine <-> Ribose 1-phosphate + Purine | cytosol | 2.4.2.1 | gnl_DSMZ_unitig_0_quiver_consensus_2405958_2406749 | -
rxn01646_c0: N-Ribosylnicotinamide:orthophosphate ribosyltransferase | Phosphate + N-Ribosylnicotinamide -> H+ + Ribose 1-phosphate + Nicotinamide | cytosol | 2.4.2.1 | gnl_DSMZ_unitig_0_quiver_consensus_2405958_2406749 | -
rxn01647_c0: Nicotinate D-ribonucleoside:orthophosphate ribosyltransferase | Phosphate + Nicotinate D-ribonucleoside -> H+ + Ribose 1-phosphate + Niacin | cytosol | 2.4.2.1 | gnl_DSMZ_unitig_0_quiver_consensus_2405958_2406749 | -
rxn01649_c0: Xanthosine:orthophosphate ribosyltransferase | Phosphate + Xanthosine -> Ribose 1-phosphate + XAN | cytosol | 2.4.2.1 | gnl_DSMZ_unitig_0_quiver_consensus_2405958_2406749 | -
rxn01858_c0: Deoxyadenosine aminohydrolase | H2O + H+ + Deoxyadenosine -> NH3 + Deoxyinosine | cytosol | 3.5.4.4 | gnl_DSMZ_unitig_0_quiver_consensus_2411784_2410678 | -

Genes: gnl_DSMZ_unitig_0_quiver_consensus_2411784_2410678, gnl_DSMZ_unitig_0_quiver_consensus_2405958_2406749, gnl_DSMZ_unitig_0_quiver_consensus_2413443_2412280